One subsystem of The Consensus Genome-Scale Metabolic Model of Yeast (hongzhonglu/digital_cell_course), a genome-scale metabolic model of Saccharomyces cerevisiae S288C: 12 reactions and 1 gene.

reaction | equation | compartment | EC | gene rule | PMID
GDP transport | GDP [Golgi] <=> GDP [cytoplasm] | several | - | - | -
H+ diffusion | H+ [cytoplasm] <=> H+ [Golgi] | several | - | - | -
water diffusion | H2O [cytoplasm] <=> H2O [Golgi] | several | - | - | -
ceramide transport | ceramide backbone [Golgi] => ceramide backbone [cytoplasm] | several | - | - | -
inositol phosphomannosylinositol phosphoceramide transport | inositol phosphomannosylinositol phosphoceramide backbone [Golgi] => inositol phosphomannosylinositol phosphoceramide backbone [cytoplasm] | several | - | - | -
inositol-P-ceramide transport | inositol-P-ceramide backbone [Golgi] => inositol-P-ceramide backbone [cytoplasm] | several | - | - | -
mannosylinositol phosphorylceramide transport | mannosylinositol phosphorylceramide backbone [Golgi] => mannosylinositol phosphorylceramide backbone [cytoplasm] | several | - | - | -
Calcium-transporting ATPase 2 (EC 3.6.3.8) (Golgi Ca(2+)-ATPase) | H2O [Golgi] + Ca(2+) [cytoplasm] + ATP [Golgi] => H+ [Golgi] + phosphate [Golgi] + Ca(2+) [Golgi] + ADP [Golgi] | several | 3.6.3.8 | PMR1 | -
phosphate transport | phosphate [cytoplasm] <=> phosphate [Golgi] | several | - | - | -
UDP transport | UDP [cytoplasm] <=> UDP [Golgi] | several | - | - | -
UMP transport | UMP [cytoplasm] <=> UMP [Golgi] | several | - | - | -
UDP-N-acetyl-alpha-D-glucosamine transport | UDP-N-acetyl-alpha-D-glucosamine [cytoplasm] <=> UDP-N-acetyl-alpha-D-glucosamine [Golgi] | several | - | - | -

Subsystem: Transport [c, g]